AGORA2 Salmonella enterica subsp enterica serovar Heidelberg str CFSAN00322: CoA synthesis
Organism: Salmonella enterica subsp enterica serovar Heidelberg str CFSAN00322
11 reactions and 11 genes.

1. 3-methyl-2-oxobutanoate hydroxymethyltransferase, EC 2.1.2.11
   3-methyl-2-oxobutanoate + H2O + 5,10-Methylenetetrahydrofolate → 2-Dehydropantoate + 5,6,7,8-Tetrahydrofolate  (cytosol)
   Genes: 1182164.3.2930.peg

2. 2-dehydropantoate 2-reductase, EC 1.1.1.169
   2-Dehydropantoate + H+ + NADPH → NADP+ + (R)-Pantoate  (cytosol)
   Genes: 1182164.3.3307.peg or 1182164.3.4179.peg

3. pantothenate synthase, EC 6.3.2.1
   beta-alanine + ATP + (R)-Pantoate → AMP + H+ + (R)-Pantothenate + Diphosphate  (cytosol)
   Genes: 1182164.3.2929.peg

4. Pantothenate Kinase, EC 2.7.1.33
   ATP + (R)-Pantothenate → D-4-Phosphopantothenate + ADP + H+  (cytosol)
   Genes: 1182164.3.321_7.peg

5. (R)-4-Phosphopantothenate:L-Cysteine Ligase Ec:6.3.2.5
   D-4-Phosphopantothenate + CTP + L-cysteine → N-((R)-4-Phosphopantothenoyl)-L-cysteine + CMP + H+ + Diphosphate  (cytosol)
   Genes: 1182164.3.1212.peg or 1182164.3.1213.peg

6. Phosphopantothenoylcysteine Decarboxylase, EC 4.1.1.36
   N-((R)-4-Phosphopantothenoyl)-L-cysteine + H+ → CO2 + Pantetheine 4-phosphate  (cytosol)
   Genes: 1182164.3.1212.peg or 1182164.3.1213.peg

7. Phosphopantetheine Adenylyltransferase (Ec 2.7.7.3)
   ATP + H+ + Pantetheine 4-phosphate → Dephospho-CoA + Diphosphate  (cytosol)
   Genes: 1182164.3.1207_15.peg

8. Dephospho Coenzyme A Kinase, EC 2.7.1.24
   ATP + Dephospho-CoA → ADP + CoA + H+  (cytosol)
   Genes: 1182164.3.2869_12.peg

9. ATP:Pantothenate 4-Phosphotransferase, EC 2.7.1.33
   ATP + pantetheine ⇌ ADP + H+ + Pantetheine 4-phosphate  (cytosol)
   Genes: 1182164.3.321_7.peg

10. acyl-carrier protein synthase, EC 2.7.8.7
   apoprotein + CoA → acyl carrier protein + H+ + adenosine 3,5-bismonophosphate(4-)  (cytosol)
   Genes: CFSAN00322_RS39830

11. [acyl-carrier-protein] phosphodiesterase, EC 3.1.4.14
   acyl carrier protein + H2O → apoprotein + H+ + Pantetheine 4-phosphate  (cytosol)
   Genes: CFSAN00322_RS43950